Valine, leucine, and isoleucine metabolism in Streptococcus pneumoniae 23F
Subsystem of AGORA2 Streptococcus pneumoniae 23F, a genome-scale metabolic model of Streptococcus pneumoniae 23F, version 2.01. It holds 22 reactions and 12 genes.

- (R)-2,3-Dihydroxy-3-methylbutanoate -> 3-methyl-2-oxobutanoate + H2O in the cytosol. dihydroxy-acid dehydratase (2,3-dihydroxy-3-methylbutanoate) (EC 4.2.1.9), encoded by 216600.3.1795.peg.
- 3-Carboxy-3-hydroxy-4-methylpentanoate + CoA + H+ <-> 3-methyl-2-oxobutanoate + Acetyl-CoA + H2O in the cytosol. 3-methyl-2-oxobutanoate synthase (EC 2.3.3.13, 4.1.3.12), encoded by 216600.3.976.peg or 216600.3.977.peg.
- 2-Oxoglutarate + L-valine <-> 3-methyl-2-oxobutanoate + L-glutamate in the cytosol. Valine Transaminase (EC 2.6.1.42, 2.6.1.6), encoded by 216600.3.658_18.peg.
- 2-Oxoglutarate + L-isoleucine <-> 3-methyl-2-oxopentanoate + L-glutamate in the cytosol. Isoleucine Transaminase (EC 2.6.1.42), encoded by 216600.3.658_18.peg.
- 3-methyl-2-oxopentanoate + CoA + NAD+ -> 2-methylbutanoyl-CoA(4-) + CO2 + NADH in the cytosol. 2-oxoisovalerate dehydrogenase (acylating; 3-methyl-2-oxopentanoate) (EC 1.2.1.25), no gene assigned.
- 2-Oxoglutarate + L-leucine <-> 4-methyl-2-oxopentanoate + L-glutamate in the cytosol. Leucine Transaminase (EC 2.6.1.42, 2.6.1.6, 2.6.1.67), encoded by 216600.3.658_18.peg.
- 4-methyl-2-oxopentanoate + CoA + NAD+ <-> CO2 + Isovaleryl-CoA + NADH in the cytosol. 2-oxoisovalerate dehydrogenase (acylating; 4-methyl-2-oxopentaoate) (EC 1.2.1.25), no gene assigned.
- D-erythro-3-Methylmalate + NAD+ -> 2-Oxobutanoate + CO2 + NADH in the cytosol. (2R,3S)-3-methylmalate:NAD+ oxidoreductase, encoded by 216600.3.975.peg.
- 2-Oxobutanoate + Hydroxy ethyl Thiamin diphosphate <-> (S)-2-Aceto-2-hydroxybutanoate + Thiamine diphosphate in the cytosol. (S)-2-Aceto-2-hydroxybutanoate pyruvate-lyase (carboxylating) (EC 2.2.1.6), encoded by 216600.3.350_6.peg or 216600.3.351_7.peg.
- (S)-2-Aceto-2-hydroxybutanoate <-> (R)-3-Hydroxy-3-methyl-2-oxopentanoate in the cytosol. (S)-2-Aceto-2-hydroxybutanoate isomerase (EC 1.1.1.86, 5.4.99.3), encoded by Streptococcus_pneumoniae_23F__.RAST.CDS.2179.
- (R)-2,3-Dihydroxy-3-methylpentanoate + NADP+ <-> (R)-3-Hydroxy-3-methyl-2-oxopentanoate + H+ + NADPH in the cytosol. (R)-2,3-Dihydroxy-3-methylpentanoate:NADP+ oxidoreductase (EC 1.1.1.86), encoded by Streptococcus_pneumoniae_23F__.RAST.CDS.2179.
- (S)-2-Aceto-2-hydroxybutanoate + H+ + NADPH <-> (R)-2,3-Dihydroxy-3-methylpentanoate + NADP+ in the cytosol. ketol-acid reductoisomerase (2-Acetolactate) (EC 1.1.1.86), encoded by 216600.3.352.peg.
- (R)-2,3-Dihydroxy-3-methylpentanoate -> 3-methyl-2-oxopentanoate + H2O in the cytosol. Dihydroxy-acid dehydratase (2,3-dihydroxy-3-methylpentanoate) (EC 4.2.1.9), encoded by 216600.3.1795.peg.
- H+ + Pyruvate + Thiamine diphosphate -> CO2 + Hydroxy ethyl Thiamin diphosphate in the cytosol. pyruvatethiamin diphosphate acetaldehydetransferase (EC 2.2.1.6), encoded by Streptococcus_pneumoniae_23F__.RAST.CDS.2178 and Streptococcus_pneumoniae_23F__.RAST.CDS.2177.
- (S)-2-Acetolactate + Thiamine diphosphate <-> Hydroxy ethyl Thiamin diphosphate + Pyruvate in the cytosol. 2-Acetolactate pyruvate-lyase (carboxylating) (EC 2.2.1.6), encoded by 216600.3.350_6.peg or 216600.3.351_7.peg.
- 3-Carboxy-2-hydroxy-4-methylpentanoate + NAD+ <-> 3-Carboxy-4-methyl-2-oxopentanoate + H+ + NADH in the cytosol. 3-isopropylmalate dehydrogenase (EC 1.1.1.85), encoded by 216600.3.975.peg.
- 3-Carboxy-4-methyl-2-oxopentanoate + H+ -> 4-methyl-2-oxopentanoate + CO2 in the cytosol. 2-Oxo-4-methyl-3-carboxypentanoate decarboxylation (EC 1.1.1.85), no gene assigned.
- 3-Carboxy-2-hydroxy-4-methylpentanoate <-> 2-Isopropylmaleate + H2O in the cytosol. 3-isopropylmalate dehydratase (EC 4.2.1.33), encoded by 216600.3.973_16.peg.
- 2-Isopropylmaleate + H2O <-> 3-Carboxy-3-hydroxy-4-methylpentanoate in the cytosol. 2-isopropylmalate hydratase (EC 4.2.1.33), encoded by 216600.3.973_16.peg.
- (R)-2,3-Dihydroxy-3-methylbutanoate + NADP+ <-> (S)-2-Acetolactate + H+ + NADPH in the cytosol. ketol-acid reductoisomerase (2,3-dihydroxy-3-methylbutanoate) (EC 1.1.1.86), encoded by 216600.3.352.peg.
- (S)-2-Acetolactate <-> 2-Oxo-3-hydroxyisovalerate in the cytosol. (S)-2-Acetolactate isomerase (EC 5.4.99.3, 1.1.1.86), encoded by 216600.3.352.peg.
- (R)-2,3-Dihydroxy-3-methylbutanoate + NADP+ <-> 2-Oxo-3-hydroxyisovalerate + H+ + NADPH in the cytosol. ketol-acid reductoisomerase (2,3-dihydroxy-3-methylbutanoate) (EC 1.1.1.86), encoded by 216600.3.352.peg.